One subsystem of SRR9205996.asm1 (Gibbons-Lab/2021_microbiome_course_data), a genome-scale metabolic model of an organism or community that the file does not name: 25 reactions and 11 genes.
The model file names no subsystems; reactions are grouped by the subsystem or pathway that their identifiers have in BiGG, VMH, KEGG or MetaCyc, so a group may be only a fragment of its pathway.

- L-alanine-L-glutamate + H2O → L-Alanine + L-Glutamate in the cytosol. L-alanyl-gamma-L-glutamate peptidase (EC 3.4.13.18), no gene assigned.
- H2O + Two disacharide linked murein units, pentapeptide crosslinked tetrapeptide (A2pm->D-ala) (middle of chain) → Two linked disacharide pentapeptide and tetrapeptide murein units (uncrosslinked, middle of chain) in the periplasm. Murein D,D-endopeptidase (murein5px4p) (periplasm), encoded by k141_15_152.
- H2O + Three disacharide linked murein units (tetrapeptide crosslinked tetrapeptide (A2pm->D-ala) & tetrapeptide corsslinked tetrapeptide (A2pm->D-ala)) (middle of chain) → Three disacharide linked murein units (tetrapeptide crosslinked tetrapeptide (A2pm->D-ala), one uncrosslinked tetrapaptide) (middle of chain) in the periplasm. Murein D,D-endopeptidase (murein4px4px4p) (periplasm), encoded by k141_15_152.
- Three disacharide linked murein units (tetrapeptide crosslinked tetrapeptide (A2pm->D-ala), one uncrosslinked tetrapaptide) (middle of chain) → N-Acetyl-D-glucosamine(anhydrous)N-Acetylmuramyl-tetrapeptide + Two disacharide linked murein units, tetrapeptide corsslinked tetrapeptide (A2pm->D-ala) (middle of chain) in the periplasm. Murein lytic transglycosylase (murein4px4p4p) (periplasm), no gene assigned.
- N-Acetyl-D-glucosamine(anhydrous)N-Acetylmuramyl-tetrapeptide + H2O → L-alanine-D-glutamate-meso-2,6-diaminoheptanedioate-D-alanine + N-Acetyl-D-glucosamine(anhydrous)N-Acetylmuramic acid in the periplasm. N-Acetyl-D-glucosamine(anhydrous)N-Acetylmuramyl-tetrapeptide amidase (periplasm), encoded by k141_10_87.
- L-alanine-D-glutamate-meso-2,6-diaminoheptanedioate-D-alanine [periplasm] + ATP [cytosol] + H2O [cytosol] → L-alanine-D-glutamate-meso-2,6-diaminoheptanedioate-D-alanine [cytosol] + ADP [cytosol] + H+ [cytosol] + Phosphate [cytosol]. Tetrapeptide (LalaDgluMdapDala) transport via ABC system (periplasm), encoded by k141_15_263 or k141_21_202 or k141_21_203 or (k141_15_263 and k141_21_206 and k141_38_159 and k141_38_160).
- L-alanine-D-glutamate-meso-2,6-diaminoheptanedioate-D-alanine + ATP + UDP-N-acetylmuramate → ADP + H+ + Phosphate + UDP-N-acetylmuramoyl-L-alanyl-D-gamma-glutamyl-meso-2,6-diaminopimelate-D-alanine in the cytosol. UDP-N-acetylmuramate:L-alanyl-gamma-D-glutamyl-meso-diaminopimelate-D-alanine ligase, encoded by k141_10_105.
- H2O + UDP-N-acetylmuramoyl-L-alanyl-D-gamma-glutamyl-meso-2,6-diaminopimelate-D-alanine → D-Alanine + UDP-N-acetylmuramoyl-L-alanyl-D-gamma-glutamyl-meso-2,6-diaminopimelate in the cytosol. UDP-N-acetylmuramoyl-L-alanyl-D-gamma-glutamyl-meso-2,6-diaminopimelate-D-alanine L,D-carboxypeptidase, no gene assigned.
- N-Acetyl-D-glucosamine(anhydrous)N-Acetylmuramic acid [periplasm] + H+ [periplasm] → N-Acetyl-D-glucosamine(anhydrous)N-Acetylmuramic acid [cytosol] + H+ [cytosol]. GlcNAc-anhMurNAc transport in via proton symport (periplasm), no gene assigned.
- N-Acetyl-D-glucosamine(anhydrous)N-Acetylmuramic acid + H2O → N-Acetyl-D-glucosamine + 1,6-anhydrous-N-Acetylmuramate in the cytosol. N-Acetyl-D-glucosamine(anhydrous)N-Acetylmuramyl beta -1,4-N-acetylglucosaminidase, encoded by k141_19_45.
- N-Acetyl-D-glucosamine + ATP → N-Acetyl-D-glucosamine 6-phosphate + ADP + H+ in the cytosol. N-acetylglucosamine kinase (EC 2.7.1.59), no gene assigned.
- 1,6-anhydrous-N-Acetylmuramate + ATP + H2O → N-acetylmuramate 6-phosphate + ADP + H+ in the cytosol. 1,6-anhydrous-N-Acetylmuramate kinase, no gene assigned.
- N-Acetyl-D-glucosamine(anhydrous)N-Acetylmuramyl-tetrapeptide [periplasm] + H+ [periplasm] → N-Acetyl-D-glucosamine(anhydrous)N-Acetylmuramyl-tetrapeptide [cytosol] + H+ [cytosol]. GlcNAc-anhMurNAc tetrapeptide transport in via proton symport (periplasm), no gene assigned.
- N-Acetyl-D-glucosamine(anhydrous)N-Acetylmuramyl-tetrapeptide + H2O → D-Alanine + N-Acetyl-D-glucosamine(anhydrous)N-Acetylmuramyl-tripeptide in the cytosol. N-Acetyl-D-glucosamine(anhydrous)N-Acetylmuramyl-tetrapeptide L,D-carboxypeptidase, no gene assigned.
- N-Acetyl-D-glucosamine(anhydrous)N-Acetylmuramyl-tripeptide + H2O → N-Acetyl-D-glucosamine + 1,6-anhydrous-N-Acetylmuramyl-tripeptide in the cytosol. N-Acetyl-D-glucosamine(anhydrous)N-Acetylmuramyl-tripeptide beta -1,4-N-acetylglucosaminidase, encoded by k141_19_45.
- 1,6-anhydrous-N-Acetylmuramyl-tripeptide + H2O → L-alanine-D-glutamate-meso-2,6-diaminoheptanedioate + 1,6-anhydrous-N-Acetylmuramate in the cytosol. Anhydrous-N-Acetylmuramyl-tripeptide amidase, no gene assigned.
- L-alanine-D-glutamate-meso-2,6-diaminoheptanedioate + ATP + UDP-N-acetylmuramate → ADP + H+ + Phosphate + UDP-N-acetylmuramoyl-L-alanyl-D-gamma-glutamyl-meso-2,6-diaminopimelate in the cytosol. UDP-N-acetylmuramate:L-alanyl-gamma-D-glutamyl-meso-diaminopimelate ligase, encoded by k141_10_105.
- N-Acetyl-D-glucosamine(anhydrous)N-Acetylmuramyl-tetrapeptide + H2O → N-Acetyl-D-glucosamine + 1,6-anhydrous-N-Acetylmuramyl-tetrapeptide in the cytosol. N-Acetyl-D-glucosamine(anhydrous)N-Acetylmuramyl-tetrapeptide beta -1,4-N-acetylglucosaminidase, encoded by k141_19_45.
- 1,6-anhydrous-N-Acetylmuramyl-tetrapeptide + H2O → L-alanine-D-glutamate-meso-2,6-diaminoheptanedioate-D-alanine + 1,6-anhydrous-N-Acetylmuramate in the cytosol. Anhydrous-N-Acetylmuramyl-tetrapeptide amidase, no gene assigned.
- H2O + Two disacharide linked murein units, tetrapeptide corsslinked tetrapeptide (A2pm->D-ala) (middle of chain) → Two linked disacharide tetrapeptide murein units (uncrosslinked, middle of chain) in the periplasm. Murein D,D-endopeptidase (murein4px4p) (periplasm), encoded by k141_15_152.
- Two linked disacharide tetrapeptide murein units (uncrosslinked, middle of chain) → 2 N-Acetyl-D-glucosamine(anhydrous)N-Acetylmuramyl-tetrapeptide in the periplasm. Murein lytic transglycosylase (murein4p4p) (periplasm), no gene assigned.
- H2O + Two disacharide linked murein units, pentapeptide corsslinked tripeptide (A2pm->A2pm) (middle of chain) → Two linked disacharide pentapeptide and tripeptide murein units (uncrosslinked, middle of chain) in the periplasm. Murein L,D-endopeptidase (murein5px3p) (periplasm), no gene assigned.
- Two linked disacharide tetrapeptide and tripeptide murein units (uncrosslinked, middle of chain) → N-Acetyl-D-glucosamine(anhydrous)N-Acetylmuramyl-tripeptide + N-Acetyl-D-glucosamine(anhydrous)N-Acetylmuramyl-tetrapeptide in the periplasm. Murein lytic transglycosylase (murein4p3p) (periplasm), no gene assigned.
- N-Acetyl-D-glucosamine(anhydrous)N-Acetylmuramyl-tripeptide + H2O → L-alanine-D-glutamate-meso-2,6-diaminoheptanedioate + N-Acetyl-D-glucosamine(anhydrous)N-Acetylmuramic acid in the periplasm. N-Acetyl-D-glucosamine(anhydrous)N-Acetylmuramyl-tripeptide amidase (periplasm), encoded by k141_10_87.
- L-alanine-D-glutamate-meso-2,6-diaminoheptanedioate [periplasm] + ATP [cytosol] + H2O [cytosol] → L-alanine-D-glutamate-meso-2,6-diaminoheptanedioate [cytosol] + ADP [cytosol] + H+ [cytosol] + Phosphate [cytosol]. Tripeptide (LalaDgluMdap) transport via ABC system (periplasm), encoded by k141_15_263 or k141_21_202 or k141_21_203 or (k141_15_263 and k141_21_206 and k141_38_159 and k141_38_160) or (k141_15_263 and k141_21_206 and k141_38_159 and k141_38_160 and k141_38_161).

Subsystem: Murein Recycling